modelPOA_new (euba/BacArena): Tryptophan metabolism
Organism: Pseudomonas aeruginosa PAO1
6 reactions and 11 genes.

1. 2'-Deoxyadenosine 5'-monophosphate phosphohydrolase
   dAMP + H2O => Orthophosphate + Deoxyadenosine
   Genes: surE

2. dethiobiotin:sulfur sulfurtransferase
   Sulfur + Dethiobiotin + 2 S-Adenosyl-L-methionine => Biotin + 2 L-Methionine + 2 5'-Deoxyadenosine
   Genes: bioB

3. trans,cis-hexadec-2,9-dienoyl-acp 2-reductase
   NADH + trans,cis-hexadec-2,9-dienoyl-acp + H+ => NAD+ + cis-9-hexadecenoyl-acp
   Genes: fabI

4. Acetoacetate:CoA ligase (AMP-forming)
   Acetoacetate + ATP + CoA => AMP + Acetoacetyl-CoA + Pyrophosphate
   Genes: PA1997

5. peptide transport in via ABC transport
   ATP + H2O + peptide[e] => ADP + Orthophosphate + H+ + peptide
   Genes: PA1807 and (PA1808 or PA1809) and PA1810

6. alginate o-acetyltransferase
   Acetyl-ACP + Epimerized Alginate Dimer => Acetylated Alginate + acyl carrier protein
   Genes: algJ or algI or algF

Genes: surE, bioB, fabI, PA1997, PA1807, PA1808, PA1809, PA1810, algJ, algI, algF